One subsystem of 867914.5 (emmamglass/PATHGENN), a genome-scale metabolic model of Staphylococcus aureus LAC: 11 reactions and 17 genes.
The model file names no subsystems; reactions are grouped by the subsystem or pathway that their identifiers have in BiGG, VMH, KEGG or MetaCyc, so a group may be only a fragment of its pathway.
Gene identifiers with a prefix, such as sau:SA1572, appear to be sequence matches in KEGG and can belong to other species.

1. N-Succinyl-LL-2,6-diaminoheptanedioate amidohydrolase, EC 3.5.1.18
   N-Succinyl-L-2,6-diaminopimelate + H2O <=> LL-2,6-Diaminopimelate + Succinate  (cytosol)
   Genes: sau:SA1572 or saa:SAUSA300_1976 or lpak:GDS87_09875

2. N6-Acetyl-LL-2,6-diaminoheptanedioate amidohydrolase, EC 3.5.1.47
   N-acetyl-LL-2,6-diaminopimelate + H2O <=> LL-2,6-Diaminopimelate + Acetate  (cytosol)
   Genes: roc:HF520_15070

3. LL-2,6-Diaminoheptanedioate 2-epimerase, EC 5.1.1.7
   LL-2,6-Diaminopimelate <=> meso-2,6-Diaminopimelate  (cytosol)

4. DAP-decarboxylase, EC 4.1.1.20
   meso-2,6-Diaminopimelate + H+ => L-Lysine + CO2  (cytosol)
   Genes: kor:AWR26_22145 or sau:SA1232

5. Udp-N-Acetylmuramoyl-L-Alanyl-D-Glutamate:(L)-Meso-2,6-Diaminoheptanedioate Gamma-Ligase (Adp-Forming), EC 6.3.2.13
   ATP + meso-2,6-Diaminopimelate + UDP-N-acetylmuramoyl-L-alanyl-D-glutamate => UDP-N-acetylmuramoyl-L-alanyl-D-gamma-glutamyl-meso-2-6-diaminopimelate + ADP + Phosphate + H+  (cytosol)

6. UDP-N-acetylmuramoyl-L-alanyl-D-glutamyl-meso-2,6-diaminopimeloyl-D-alanyl-D-alanine synthetase, EC 6.3.2.10, 6.3.2.15
   Ala-Ala + UDP-N-acetylmuramoyl-L-alanyl-D-gamma-glutamyl-meso-2-6-diaminopimelate + ATP <=> UDP-N-acetylmuramoyl-L-alanyl-D-glutamyl-6-carboxy-L-lysyl-D-alanyl- D-alanine + ADP + Phosphate + H+  (cytosol)
   Genes: slac:SKTS_14590 or sax:USA300HOU_2077 or hmo:HM1_1592 or halk:CUU95_12670

7. 2-Aminoadipic Aminotransferase, EC 2.6.1.39
   L-2-Aminoadipate + 2-Oxoglutarate <=> L-Glutamate + 2-Oxoadipate  (cytosol)
   Genes: cfm:BJL90_18620 or cazo:G3A45_01270 or cad:Curi_c14420

8. Acetyl-L,L-diaminopimelate aminotransferase, EC 2.6.1.-
   N-acetyl-LL-2,6-diaminopimelate + 2-Oxoglutarate <=> L-Glutamate + L-2-Acetamido-6-oxopimelate  (cytosol)
   Genes: sac:SACOL1058

9. Acetyl-CoA:L-2,3,4,5-tetrahydrodipicolinate N2-acetyltransferase, EC 2.3.1.89
   tetrahydrodipicolinate + H2O + Acetyl-CoA <=> L-2-Acetamido-6-oxopimelate + CoA  (cytosol)
   Genes: wei:EQG49_11605 or sau:SA1229

10. (S)-2,3,4,5-tetrahydropyridine-2,6-dicarboxylate:NAD(P)+ oxidoreductase, EC 1.3.1.26
   NAD + tetrahydrodipicolinate <=> Dihydrodipicolinate + NADH + H+  (cytosol)
   Genes: sac:SACOL1431

11. (S)-2,3,4,5-tetrahydropyridine-2,6-dicarboxylate:NAD(P)+ oxidoreductase, EC 1.3.1.26
   NADP + tetrahydrodipicolinate <=> NADPH + H+ + Dihydrodipicolinate  (cytosol)
   Genes: sac:SACOL1431

Genes: kor:AWR26_22145, sau:SA1232, slac:SKTS_14590, sax:USA300HOU_2077, hmo:HM1_1592, halk:CUU95_12670, sau:SA1572, saa:SAUSA300_1976, lpak:GDS87_09875, cfm:BJL90_18620, cazo:G3A45_01270, cad:Curi_c14420, wei:EQG49_11605, sau:SA1229, sac:SACOL1058, sac:SACOL1431, roc:HF520_15070

Subsystem: Lysine biosynthesis